# Polyketide sugar unit biosynthesis - Xylella fastidiosa M23
KEGG pathway xfn00523
Organism: Xylella fastidiosa M23 (Prokaryotes > Bacteria > other Gammaproteobacteria > Xylella)
Genes are placed on KEGG's reference pathway by orthology. The organism may not use every step.
Class: Metabolism > Metabolism of terpenoids and polyketides

[dTDP-L-Rha biosynthesis, Glc-1P => dTDP-L-Rha (module M00793, complete in this genome)]
(1) D-Glucose 1-phosphate => dTDP-glucose. dTTP + D-Glucose 1-phosphate <=> Diphosphate + dTDP-glucose (R02328, EC 2.7.7.24). Catalysed by glucose-1-phosphate thymidylyltransferase: XfasM23_0196.
(2) dTDP-glucose => dTDP-4-oxo-6-deoxy-D-glucose. dTDP-glucose <=> dTDP-4-oxo-6-deoxy-D-glucose + H2O (R06513, EC 4.2.1.46). Catalysed by dTDP-glucose 4,6-dehydratase: XfasM23_0195.
(3) dTDP-4-oxo-6-deoxy-D-glucose <=> dTDP-4-dehydro-beta-L-rhamnose (R06514, EC 5.1.3.13). Catalysed by dTDP-4-dehydrorhamnose 3,5-epimerase: XfasM23_0197.
(4) dTDP-4-dehydro-beta-L-rhamnose => dTDP-L-rhamnose. dTDP-L-rhamnose + NADP+ <=> dTDP-4-dehydro-beta-L-rhamnose + NADPH + H+ (R02777, EC 1.1.1.133). Catalysed by dTDP-4-dehydrorhamnose reductase: XfasM23_0198.

[Modules complete in this genome]
* dTDP-L-Rha biosynthesis, Glc-1P => dTDP-L-Rha (M00793)
